Cardiolipin Biosynthesis CL(15:0/20:0/20:4(8Z,11Z,14Z,17Z)/22:0) (SMP0098184, PW099207)

Organism: Drosophila melanogaster
Category: Metabolite Pathway / Metabolic

Description
Cardiolipin (CL) is an important component of the inner mitochondrial membrane where it constitutes about 20% of the total lipid composition. It is essential for the optimal function of numerous enzymes that are involved in mitochondrial energy metabolism (Wikipedia). Cardiolipin biosynthesis occurs mainly in the mitochondria, but there also exists an alternative synthesis route for CDP-diacylglycerol that takes place in the endoplasmic reticulum. This second route may supplement this pathway. All membrane-localized enzymes are coloured dark green in the image. First, dihydroxyacetone phosphate (or glycerone phosphate) from glycolysis is used by the cytosolic enzyme glycerol-3-phosphate dehydrogenase [NAD(+)] to synthesize sn-glycerol 3-phosphate. Second, the mitochondrial outer membrane enzyme glycerol-3-phosphate acyltransferase esterifies an acyl-group to the sn-1 position of sn-glycerol 3-phosphate to form 1-acyl-sn-glycerol 3-phosphate (lysophosphatidic acid or LPA). Third, the enzyme 1-acyl-sn-glycerol-3-phosphate acyltransferase converts LPA into phosphatidic acid (PA or 1,2-diacyl-sn-glycerol 3-phosphate) by esterifying an acyl-group to the sn-2 position of the glycerol backbone. PA is then transferred to the inner mitochondrial membrane to continue cardiolipin synthesis. Fourth, magnesium-dependent phosphatidate cytidylyltransferase catalyzes the conversion of PA into CDP-diacylglycerol. Fifth, CDP-diacylglycerol--glycerol-3-phosphate 3-phosphatidyltransferase synthesizes phosphatidylglycerophosphate (PGP). Sixth, phosphatidylglycerophosphatase and protein-tyrosine phosphatase dephosphorylates PGP to form phosphatidylglycerol (PG). Last, cardiolipin synthase catalyzes the synthesis of cardiolipin by transferring a phosphatidyl group from a second CDP-diacylglycerol to PG. It requires a divalent metal cation cofactor.

Reactions
1. NADH + Dihydroxyacetone phosphate + Hydrogen Ion => NAD + Glycerol 3-phosphate; catalysed by Glycerol-3-phosphate dehydrogenase [NAD(+)], cytoplasmic (Gpdh)
2. Pentadecanoyl-CoA + Glycerol 3-phosphate => Coenzyme A + LPA(15:0/0:0); catalysed by BcDNA.GH07066 (mino)
3. Eicosanoyl-CoA + LPA(15:0/0:0) => Coenzyme A + PA(15:0/20:0); catalysed by 1-acyl-sn-glycerol-3-phosphate acyltransferase (Agpat1)
4. Transport: PA(15:0/20:0) [Mitochondrial Outer Membrane] => PA(15:0/20:0) [Mitochondrial Inner Membrane]
5. Cytidine triphosphate + PA(15:0/20:0) => Pyrophosphate + CDP-DG(15:0/20:0); catalysed by Phosphatidate cytidylyltransferase (CdsA-RA); EC 2.7.7.41
6. Glycerol 3-phosphate + CDP-DG(15:0/20:0) => Cytidine monophosphate + PGP(15:0/20:0); catalysed by CDP-diacylglycerol--glycerol-3-phosphate 3-phosphatidyltransferase (PL D); EC 2.7.8.5
7. Water + PGP(15:0/20:0) => PG(15:0/20:0) + Phosphate; catalysed by Phosphatidylglycerophosphatase and protein-tyrosine phosphatase 1 (PTPMT1)
8. CDP-DG(20:4(8Z,11Z,14Z,17Z)/22:0) + PG(15:0/20:0) => Cytidine monophosphate + CL(15:0/20:0/20:4(8Z,11Z,14Z,17Z)/22:0); catalysed by Probable cardiolipin synthase (CMP-forming) (CLS)

Linked pathways
Glycolysis via Dihydroxyacetone phosphate

Proteins
Phosphatidate cytidylyltransferase (CdsA-RA, B6IDT4); BcDNA.GH07066 (mino, Q9Y137); 1-acyl-sn-glycerol-3-phosphate acyltransferase (Agpat1, Q9VYJ4); Glycerol-3-phosphate dehydrogenase [NAD(+)], cytoplasmic (Gpdh, Q9VML0); CDP-diacylglycerol--glycerol-3-phosphate 3-phosphatidyltransferase (PL D, Q9VE36); Phosphatidylglycerophosphatase and protein-tyrosine phosphatase 1 (PTPMT1, Q9VCI6); Probable cardiolipin synthase (CMP-forming) (CLS, Q9VBN4)

Metabolites
CDP-DG(15:0/20:0); CDP-DG(20:4(8Z,11Z,14Z,17Z)/22:0); CL(15:0/20:0/20:4(8Z,11Z,14Z,17Z)/22:0); Coenzyme A; Cytidine monophosphate; Cytidine triphosphate; Dihydroxyacetone phosphate; Eicosanoyl-CoA; Glycerol 3-phosphate; Hydrogen Ion; LPA(15:0/0:0); NAD; NADH; PA(15:0/20:0); PG(15:0/20:0); PGP(15:0/20:0); Pentadecanoyl-CoA; Phosphate; Pyrophosphate; Water

References
PMID 21676256, PMID 22409430, PMID 21985965, PMID 10731132, PMID 12537568, PMID 12537572